Novobiocin biosynthesis - Mycobacterium tuberculosis KZN 605
KEGG pathway mtz00401
Organism: Mycobacterium tuberculosis KZN 605 (Prokaryotes > Bacteria > Actinomycetota > Mycobacterium)
Genes are placed on KEGG's reference pathway by orthology. The organism may not use every step.
Class: Metabolism > Biosynthesis of other secondary metabolites

Reactions:
L-Tyrosine <=> 3-(4-Hydroxyphenyl)pyruvate. L-Tyrosine + 2-Oxoglutarate <=> 3-(4-Hydroxyphenyl)pyruvate + L-Glutamate (R00734, EC 2.6.1.9). Catalysed by histidinol-phosphate aminotransferase: TBXG_002376, TBXG_001731, TBXG_003789.
Prephenate => 3-(4-Hydroxyphenyl)pyruvate. Prephenate + NAD+ <=> 3-(4-Hydroxyphenyl)pyruvate + CO2 + NADH + H+ (R01728, EC 1.3.1.12). Catalysed by prephenate dehydrogenase: TBXG_003769.
